# Sulfur cycle - Eubacterium sulci
KEGG pathway euu01320
Organism: Eubacterium sulci (Prokaryotes > Bacteria > Clostridia > unclassified Anaerovoracaceae)
Genes are placed on KEGG's reference pathway by orthology. The organism may not use every step.
Class: Pathway map

Sulfur is one of the six most common chemical elements CHNOPS that constitute living organisms. This map shows a biogeochemical cycle of sulfur compounds and how different microorganisms are responsible for chemical transformations under different environments including atmospheric, hydrospheric and lithospheric environments. Details of chemical reactions and responsible enzymes are shown in map00920 for Sulfur metabolism. Here chemical transformations are represented by KEGG modules, including sulfur reduction from elemental sulfur to hydrogen sulfide by sulfur-reducing bacteria and archaea, sulfide oxidation from hydrogen sulfide to elemental sulfur by sulfur-oxidizing phototrophs, sulfur oxidataion from thiosulfate to sulfate by sulfur-oxidizing chemotrophs, dissimilatory sulfate reduction by sulfate-reducing bacteria and archaea, and assimilatory sulfate reduction by both prokaryotes and eukaryotes excluding animals.

Reactions:
  Hydrogen sulfide => L-Cysteine. O-Acetyl-L-serine + Hydrogen sulfide <=> L-Cysteine + Acetate (R00897, EC 2.5.1.47). Catalysed by cysteine synthase: ADJ67_01200.

Modules complete in this genome:
  Cysteine biosynthesis, serine => cysteine (M00021)
